Lactobacillus oligofermentans DSM 15707 = LMG 22743 (Tjmoutinho/Lactobacillus): Starch and sucrose metabolism
Organism: Paucilactobacillus oligofermentans DSM 15707 = LMG 22743
6 reactions and 6 genes.
The model file names no subsystems; reactions are grouped by the subsystem or pathway that their identifiers have in BiGG, VMH, KEGG or MetaCyc, so a group may be only a fragment of its pathway.

1. alpha,alpha-Trehalose:orthophosphate beta-D-glucosyltransferase (rxn01966_c), EC 2.4.1.64
   Phosphate + TRHL <-> D-Glucose + beta-D-Glucose 1-phosphate  (cytosol)
   Genes: 1423778_._4_._peg_._1695

2. Maltose:phosphate 1-beta-D-glucosyltransferase (rxn01132_c), EC 2.4.1.8
   Phosphate + Maltose <-> D-Glucose + beta-D-Glucose 1-phosphate  (cytosol)
   Genes: 1423778_._4_._peg_._1695

3. Maltodextrin glucosidase (maltotriose) (rxn05746_c), EC 2.4.1.8, 3.2.1.20
   H2O + Amylotriose <-> D-Glucose + Maltose  (cytosol)
   Genes: 1423778_._4_._peg_._1367

4. Dextrin 6-alpha-D-glucanohydrolase (rxn06094_c), EC 3.2.1.33
   H2O + Starch <-> D-Glucose + Amylose  (cytosol)
   Genes: 1423778_._4_._peg_._1167 or 1423778_._4_._peg_._899 or 1423778_._4_._peg_._903

5. maltose glucohydrolase (rxn00022_c), EC 3.2.1.20
   H2O + Maltose -> 2 D-Glucose  (cytosol)
   Genes: 1423778_._4_._peg_._1367

6. beta-D-Glucose 1-phosphate 1,6-phosphomutase (rxn01967_c), EC 5.4.2.6
   beta-D-Glucose 1-phosphate <-> beta-D-Glucose 6-phosphate  (cytosol)
   Genes: 1423778_._4_._peg_._1696 or 1423778_._4_._peg_._1696

Genes: 1423778_._4_._peg_._1367, 1423778_._4_._peg_._1695, 1423778_._4_._peg_._1696, 1423778_._4_._peg_._1167, 1423778_._4_._peg_._899, 1423778_._4_._peg_._903